Cardiolipin Biosynthesis CL(10:0/13:0/17:0/i-24:0) (SMP0177082)

Organism: Homo sapiens
Category: Metabolite Pathway / Metabolic

Description:
Cardiolipin (CL) is an important component of the inner mitochondrial membrane where it constitutes about 20% of the total lipid composition. It is essential for the optimal function of numerous enzymes that are involved in mitochondrial energy metabolism (Wikipedia). Cardiolipin biosynthesis occurs mainly in the mitochondria, but there also exists an alternative synthesis route for CDP-diacylglycerol that takes place in the endoplasmic reticulum. This second route may supplement this pathway. All membrane-localized enzymes are coloured dark green in the image. First, dihydroxyacetone phosphate (or glycerone phosphate) from glycolysis is used by the cytosolic enzyme glycerol-3-phosphate dehydrogenase [NAD(+)] to synthesize sn-glycerol 3-phosphate. Second, the mitochondrial outer membrane enzyme glycerol-3-phosphate acyltransferase esterifies an acyl-group to the sn-1 position of sn-glycerol 3-phosphate to form 1-acyl-sn-glycerol 3-phosphate (lysophosphatidic acid or LPA). Third, the enzyme 1-acyl-sn-glycerol-3-phosphate acyltransferase converts LPA into phosphatidic acid (PA or 1,2-diacyl-sn-glycerol 3-phosphate) by esterifying an acyl-group to the sn-2 position of the glycerol backbone. PA is then transferred to the inner mitochondrial membrane to continue cardiolipin synthesis. Fourth, magnesium-dependent phosphatidate cytidylyltransferase catalyzes the conversion of PA into CDP-diacylglycerol. Fifth, CDP-diacylglycerol--glycerol-3-phosphate 3-phosphatidyltransferase synthesizes phosphatidylglycerophosphate (PGP). Sixth, phosphatidylglycerophosphatase and protein-tyrosine phosphatase dephosphorylates PGP to form phosphatidylglycerol (PG). Last, cardiolipin synthase catalyzes the synthesis of cardiolipin by transferring a phosphatidyl group from a second CDP-diacylglycerol to PG. It requires a divalent metal cation cofactor.

References:
PMID 16678169, PMID 21173190, PMID 22409430, PMID 16460752, PMID 24549054, PMID 7772607, PMID 14702039, PMID 17974005